Pathway: Biosynthesis of nucleotide sugars - Planococcus daihaiensis
KEGG pathway pdai01250
Organism: Planococcus daihaiensis (Prokaryotes > Bacteria > Bacilli > Planococcus)
The steps and any description are KEGG's general ones. This genome's genes are matched to them by orthology.
Only part of this genome's gene assignments is listed here.
Class: Pathway map

## UDP-GlcNAc biosynthesis, prokaryotes, Fru-6P => UDP-GlcNAc (module M00909, complete in this genome)
1) D-Fructose 6-phosphate => D-Glucosamine 6-phosphate. Reaction R00768.
2) D-Glucosamine 6-phosphate => alpha-D-Glucosamine 1-phosphate. Reaction R02060.
3) alpha-D-Glucosamine 1-phosphate => N-Acetyl-alpha-D-glucosamine 1-phosphate. Acetyl-CoA + alpha-D-Glucosamine 1-phosphate <=> CoA + N-Acetyl-alpha-D-glucosamine 1-phosphate (R05332, EC 2.3.1.157). Catalysed by bifunctional UDP-N-acetylglucosamine pyrophosphorylase / glucosamine-1-phosphate N-acetyltransferase: glmU (DHX103_07940).
4) N-Acetyl-alpha-D-glucosamine 1-phosphate => UDP-N-acetyl-alpha-D-glucosamine. UTP + N-Acetyl-alpha-D-glucosamine 1-phosphate <=> Diphosphate + UDP-N-acetyl-alpha-D-glucosamine (R00416, EC 2.7.7.23). Catalysed by bifunctional UDP-N-acetylglucosamine pyrophosphorylase / glucosamine-1-phosphate N-acetyltransferase: glmU.

## Further reactions
- UDP-glucose <=> UDP-alpha-D-galactose (R00291, EC 5.1.3.2). Catalysed by UDP-glucose 4-epimerase: galE (DHX103_03475).

## Modules complete in this genome
- UDP-GlcNAc biosynthesis, prokaryotes, Fru-6P => UDP-GlcNAc (M00909)
